Pentose and glucuronate interconversions - Francisella tularensis subsp. mediasiatica FSC147
KEGG pathway ftm00040
Organism: Francisella tularensis subsp. mediasiatica FSC147 (Prokaryotes > Bacteria > other Gammaproteobacteria > Francisella)
Derived from the reference map by orthology, which does not show that the pathway is active here.
Class: Metabolism > Carbohydrate metabolism

Reactions
D-Glucose 1-phosphate => UDP-glucose. UTP + D-Glucose 1-phosphate <=> Diphosphate + UDP-glucose (R00289, EC 2.7.7.9). Catalysed by UTP--glucose-1-phosphate uridylyltransferase: galU (FTM_0772).
D-Ribulose 5-phosphate <=> D-Xylulose 5-phosphate (R01529, EC 5.1.3.1). Catalysed by ribulose-phosphate 3-epimerase: rpe (FTM_1049).
